Propanoate metabolism in an organism or community that the file does not name
Subsystem of CP070982 (sDiegoMart/coralme), a genome-scale metabolic model of an organism or community that the file does not name. It holds 3 reactions and 3 genes.
The model file names no subsystems; reactions are grouped by the subsystem or pathway that their identifiers have in BiGG, VMH, KEGG or MetaCyc, so a group may be only a fragment of its pathway.

- ATP + CoA + Propionate (n-C3:0) => AMP + Diphosphate + Propanoyl-CoA in the cytosol. Acetyl-CoA synthase (propionate) (EC 6.2.1.17), encoded by G_PA14_18150 [JYG34_09385].
- NAD+ + CoA + (S)-Methylmalonate semialdehyde => NADH + CO2 + Propanoyl-CoA in the cytosol. (S)-Methylmalonate semialdehyde:NAD+ oxidoreductase (CoA-propanoylating) (EC 1.2.1.27, 1.2.1.18), encoded by G_PA14_01600 [JYG34_03165].
- H2O + 1-Aminocyclopropane-1-carboxylate => Ammonium + 2-Oxobutanoate in the cytosol. 1-Aminocyclopropane-1-carboxylate endolyase (deaminating) (EC 3.5.99.7), encoded by G_PA14_24190 [JYG34_08190].